KBase model GCF_000993785.2: Terpenoid backbone biosynthesis
Organism: Streptomyces xiamenensis
13 reactions and 19 genes.
The model file names no subsystems; reactions are grouped by the subsystem or pathway that their identifiers have in BiGG, VMH, KEGG or MetaCyc, so a group may be only a fragment of its pathway.

1. dimethyallyl diphosphate:NADP+ oxidoreductase, EC 1.17.1.2
   NADPH + H+ + 1-Hydroxy-2-methyl-2-butenyl 4-diphosphate => H2O + NADP + DMAPP  (cytosol)
   Genes: SXIM_RS02995 and SXIM_RS17915
   KEGG R07219

2. Isopentenyl-diphosphate delta3-delta2-isomerase, EC 5.3.3.2
   Isopentenyldiphosphate <=> DMAPP  (cytosol)
   Genes: SXIM_RS24550 and SXIM_RS12265
   KEGG R01123

3. Dimethylallyl-diphosphate:isopentenyl-diphosphate, EC 2.5.1.1
   Isopentenyldiphosphate + DMAPP => PPi + H+ + Geranyldiphosphate  (cytosol)
   Genes: SXIM_RS12455 and SXIM_RS25025 and SXIM_RS06725 and SXIM_RS24615 and SXIM_RS02010 and SXIM_RS03050
   KEGG R01658

4. Geranyl-diphosphate:isopentenyl-diphosphate geranyltrans-transferase, EC 2.5.1.10
   Isopentenyldiphosphate + Geranyldiphosphate => PPi + H+ + Farnesyldiphosphate  (cytosol)
   Genes: SXIM_RS10605 or (SXIM_RS12455 and SXIM_RS25025 and SXIM_RS06725 and SXIM_RS24615 and SXIM_RS02010 and SXIM_RS03050)
   KEGG R02003

5. trans,trans-Farnesyl-diphosphate:isopentenyl-diphosphate farnesyltranstransferase, EC 2.5.1.29
   Isopentenyldiphosphate + Farnesyldiphosphate => PPi + H+ + Geranylgeranyl diphosphate  (cytosol)
   Genes: SXIM_RS10605 or SXIM_RS06725
   KEGG R02061

6. Undecaprenyl diphosphate synthase, EC 2.5.1.31
   8 Isopentenyldiphosphate + Farnesyldiphosphate <=> 8 PPi + 8 H+ + Bactoprenyl diphosphate  (cytosol)
   Genes: SXIM_RS02755 and SXIM_RS02750 and SXIM_RS12255

7. 1-Deoxy-D-xylulose-5-phosphate isomeroreductase, EC 1.1.1.267
   NADP + 2-C-methyl-D-erythritol4-phosphate <=> NADPH + H+ + 1-deoxy-D-xylulose5-phosphate  (cytosol)
   Genes: coaD
   KEGG R05688

8. 1-hydroxy-2-methyl-2-(E)-butenyl 4-diphosphate reductase (dmpp), EC 1.17.1.2
   NADH + H+ + 1-Hydroxy-2-methyl-2-butenyl 4-diphosphate => H2O + NAD + DMAPP  (cytosol)
   Genes: SXIM_RS02995 and SXIM_RS17915
   KEGG R08210

9. isopentenyl-diphosphate:NAD+ oxidoreductase, EC 1.17.1.2
   NADH + H+ + 1-Hydroxy-2-methyl-2-butenyl 4-diphosphate => H2O + NAD + Isopentenyldiphosphate  (cytosol)
   Genes: SXIM_RS02995 and SXIM_RS17915
   KEGG R08209

10. CTP: 2-C-Methyl-D-erythritol 4-phosphate cytidylyltransferase, EC 2.7.7.60
   CTP + 2-C-methyl-D-erythritol4-phosphate <=> PPi + 4--cytidine5-diphospho-2-C-methyl-D-erythritol  (cytosol)
   Genes: SXIM_RS07450 and SXIM_RS15305
   KEGG R05633

11. ATP:4-(Cytidine 5'-diphospho)-2-C-methyl-D-erythritol 2-phosphotransferase, EC 2.7.1.148
   ATP + 4--cytidine5-diphospho-2-C-methyl-D-erythritol <=> ADP + H+ + 2-phospho-4--cytidine5-diphospho-2-C-methyl-D-erythritol  (cytosol)
   Genes: SXIM_RS09440
   KEGG R05634

12. 2-Phospho-4-(cytidine 5'-diphospho)-2-C-methyl-D-erythritol CMP-lyase (cyclizing), EC 4.6.1.12
   2-phospho-4--cytidine5-diphospho-2-C-methyl-D-erythritol <=> CMP + 2-C-methyl-D-erythritol2-4-cyclodiphosphate  (cytosol)
   Genes: SXIM_RS15310
   KEGG R05637

13. isopentenyl-diphosphate:NAD(P)+ oxidoreductase, EC 1.17.1.2
   NADPH + H+ + 1-Hydroxy-2-methyl-2-butenyl 4-diphosphate => H2O + NADP + Isopentenyldiphosphate  (cytosol)
   Genes: SXIM_RS02995 and SXIM_RS17915
   KEGG R05884

Genes: SXIM_RS02995, SXIM_RS17915, SXIM_RS10605, SXIM_RS06725, coaD, SXIM_RS24550, SXIM_RS12265, SXIM_RS15310, SXIM_RS09440, SXIM_RS07450, SXIM_RS15305, SXIM_RS12455, SXIM_RS25025, SXIM_RS24615, SXIM_RS02010, SXIM_RS03050, SXIM_RS02755, SXIM_RS02750, SXIM_RS12255